One subsystem of Lactobacillus casei strain AMBR2 (Tjmoutinho/Lactobacillus), a genome-scale metabolic model of Lacticaseibacillus casei: 7 reactions and 5 genes.
The model file names no subsystems; reactions are grouped by the subsystem or pathway that their identifiers have in BiGG, VMH, KEGG or MetaCyc, so a group may be only a fragment of its pathway.

- ATP + L-Lysine + UDP-N-acetylmuramoyl-L-alanyl-D-glutamate <-> ADP + Phosphate + H+ + UDP-N-acetylmuramoyl-L-alanyl-D-glutamyl-L-lysine in the cytosol. UDP-N-acetylmuramoyl-L-alanyl-D-glutamate:L-lysine gamma-ligase (ADP-forming) (EC 6.3.2.7), encoded by 1582__SBML_DOTeSBML_DOT__peg_._1252.
- H2O + Bactoprenyl diphosphate -> Phosphate + 2 H+ + Undecaprenylphosphate in the cytosol. Undecaprenyl-diphosphate phosphohydrolase (EC 3.6.1.27), encoded by 1582__SBML_DOTeSBML_DOT__peg_._2748.
- Undecaprenylphosphate + UDPMurAc(oyl-L-Ala-D-gamma-Glu-L-Lys-D-Ala-D-Ala) <-> UMP + MurAc(oyl-L-Ala-D-gamma-Glu-L-Lys-D-Ala-D-Ala)-diphospho- undecaprenol in the cytosol. UDPMurAc(oyl-L-Ala-D-gamma-Glu-L-Lys-D-Ala-D-Ala):undecaprenyl-phosphate phospho-N-acetylmuramoyl-pentapeptide-transferase (EC 2.7.8.13), encoded by 1582__SBML_DOTeSBML_DOT__peg_._563.
- Undecaprenylphosphate + UDP-N-acetylmuramoyl-L-alanyl-D-glutamyl-6-carboxy-L-lysyl-D-alanyl- D-alanine <-> UMP + Undecaprenyl-diphospho-N-acetylmuramoyl-L-alanyl-D-glutamyl-meso-2-6-diaminopimeloyl-D-alanyl-D-alanine in the cytosol. UDP-N-acetylmuramoyl-L-alanyl-gamma-D-glutamyl-meso-2,6-diaminopimeloyl-D-alanyl-D-alanine:undecaprenyl-phosphate phospho-N-acetylmuramoyl-pentapeptide-transferase (EC 2.7.8.13), encoded by 1582__SBML_DOTeSBML_DOT__peg_._563.
- UDP-N-acetylglucosamine + Undecaprenyl-diphospho-N-acetylmuramoyl-L-alanyl-D-glutamyl-meso-2-6-diaminopimeloyl-D-alanyl-D-alanine <-> UDP + Undecaprenyl-diphospho-N-acetylmuramoyl--N-acetylglucosamine-L-ala-D-glu-meso-2-6-diaminopimeloyl-D-ala-D-ala in the cytosol. UDP-N-acetyl-D-glucosamine:undecaprenyl-diphospho-N-acetylmuramoyl-L-alanyl-gamma-D-glutamyl-meso-2,6-diaminopimeloyl-D-alanyl-D-alanine 4-beta-N-acetylglucosaminlytransferase (EC 2.4.1.227), encoded by 1582__SBML_DOTeSBML_DOT__peg_._565.
- UDP-N-acetylglucosamine + MurAc(oyl-L-Ala-D-gamma-Glu-L-Lys-D-Ala-D-Ala)-diphospho- undecaprenol <-> UDP + Undecaprenyl-diphospho-N-acetylmuramoyl-(N-acetylglucosamine)-L-alanyl-gamma-D-glutamyl-L-lysyl-D-alanyl-D-alanine in the cytosol. UDP-N-acetyl-D-glucosamine:N-acetyl-alpha-D-muramyl(oyl-L-Ala-gamma-D-Glu-L-Lys-D-Ala-D-Ala)-diphosphoundecaprenol 4-beta-N-acetylglucosaminlytransferase (EC 2.4.1.227), encoded by 1582__SBML_DOTeSBML_DOT__peg_._565.
- ATP + NH3 + Undecaprenyl-diphospho-N-acetylmuramoyl-(N-acetylglucosamine)-L-alanyl-gamma-D-glutamyl-L-lysyl-D-alanyl-D-alanine -> ADP + Phosphate + H+ + Undecaprenyl-diphospho-N-acetylmuramoyl-(N-acetylglucosamine)-L-alanyl-D-isoglutaminyl-L-lysyl-D-alanyl-D-alanine in the cytosol. Undecaprenyl-diphospho-N-acetylmuramoyl-(N-acetylglucosamine)-L-alanyl-gamma-D-glutamyl-L-lysyl-D-alanyl-D-alanine:ammonia ligase (ADP-forming) (EC 6.3.5.-), encoded by 1582__SBML_DOTeSBML_DOT__peg_._959.

Subsystem: Peptidoglycan biosynthesis